139.96 (emmamglass/PATHGENN): Drug metabolism - other enzymes
Organism: Borreliella burgdorferi
5 reactions and 8 genes.
The model file names no subsystems; reactions are grouped by the subsystem or pathway that their identifiers have in BiGG, VMH, KEGG or MetaCyc, so a group may be only a fragment of its pathway.
Identifiers like bbn:BbuN40_B17 are KEGG genes, often of other species, which seem to stand in for this genome's matching genes.

- 6-Thioinosine 5'-monophosphate + H2O + NAD <-> 6-Thioxanthine 5'-monophosphate + NADH + H+ in the cytosol. 6-thioinosine 5'-monophosphate:NAD+ oxidoreductase (EC 1.1.1.205), encoded by bbn:BbuN40_B17 or csa:Csal_0730 or pmx:PERMA_0224 or alti:ALE3EI_0062.
- 6-Thioxanthine 5'-monophosphate + H2O + ATP + L-Glutamine <-> 6-Thioguanosine monophosphate + PPi + AMP + L-Glutamate + 3 H+ in the cytosol. 6-Thioxanthine 5'-Monophosphate:L-Glutamine Amido-Ligase (Amp-Forming) (EC 6.3.5.2), encoded by bbj:BbuJD1_B18.
- 5'-Deoxy-5-fluorocytidine + H2O + H+ <-> Doxifluridine + NH3 in the cytosol. 5'-deoxy-5-fluorocytidine aminohydrolase (EC 3.5.4.5), encoded by bbn:BbuN40_0618.
- 5-Fluorouridine + ATP <-> 5-Fluorouridine monophosphate + ADP + H+ in the cytosol. ATP:5-fluorouridine 5'-phosphotransferase (EC 2.7.1.48), encoded by bbu:BB_0015.
- Floxuridine + ATP <-> 5-Fluorodeoxyuridine monophosphate + ADP + H+ in the cytosol. ATP:5-fluorodeoxyuridine 5'-phosphotransferase (EC 2.7.1.21), encoded by bbj:BbuJD1_0791.

Genes: bbj:BbuJD1_B18, bbn:BbuN40_B17, csa:Csal_0730, pmx:PERMA_0224, alti:ALE3EI_0062, bbn:BbuN40_0618, bbu:BB_0015, bbj:BbuJD1_0791